Sulfur metabolism in an organism or community that the file does not name
Subsystem of mbry_add_from_modelseeddrf_1 (xinlia/BuildGEM), a genome-scale metabolic model of an organism or community that the file does not name. It holds 11 reactions and 5 genes.
The model file names no subsystems; reactions are grouped by the subsystem or pathway that their identifiers have in BiGG, VMH, KEGG or MetaCyc, so a group may be only a fragment of its pathway.

1. adenosine 3',5'-bisphosphate,sulfite:oxidized-thioredoxin oxidoreductase (3'-phosphoadenosine-5'-phosphosulfate -forming) (rxn05239_c0), EC 1.8.4.8
   3-phosphoadenylylsulfate + trdrd → Adenosine 3-5-bisphosphate + H+ + Sulfite + trdox  (cytosol)
   Genes: B1812_RS18955 or B1812_RS03595

2. hydrogen-sulfide:NADP+ oxidoreductase (rxn00623_c0), EC 1.8.1.2, 1.8.2.2
   3 H2O + 3 NADP + H2S ⇌ 3 NADPH + 3 H+ + Sulfite  (cytosol)
   Genes: B1812_RS18965

3. 3'-Phospho-5'-adenylyl sulfate 3'-phosphohydrolase (rxn00360_c0), EC 3.1.3.7
   H2O + 3-phosphoadenylylsulfate → Phosphate + APS  (cytosol)

4. nan (rxn40080_c0)
   Dimethyl sulfone + 2 O2 + 2 FMNH2 → 2 H2O + 2 FMN + Formaldehyde + H+ + methanesulfonate  (cytosol)

5. FMNH2-dependent monooxygenase (methanesulfonate) (rxn08468_c0), EC 1.14.14.34
   O2 + FMNH2 + methanesulfonate → H2O + FMN + Formaldehyde + H+ + Sulfite  (cytosol)
   Genes: B1812_RS04405 and B1812_RS04430

6. methanesulfonate,NADH:oxygen oxidoreductase (rxn16355_c0), EC 1.14.13.111
   NADH + O2 + H+ + methanesulfonate → H2O + NAD + Formaldehyde + Sulfite  (cytosol)

7. Methanethiol:oxygen oxidoreductase (rxn01350_c0), EC 1.8.3.4
   H2O + O2 + MTTL → H2O2 + Formaldehyde + H+ + H2S  (cytosol)

8. sulfide:quinone oxidoreductase (rxn40041_c0), EC 1.8.5.-
   H2S + C15602 → (Sulfide)n + Reduced quinone  (cytosol)

9. thiosulfate:cyanide sulfurtranserase (rxn01416_c0), EC 2.8.1.1
   HCN + H2S2O3 → Thiocyanate + H+ + Sulfite  (cytosol)

10. nan (rxn40040_c0)
   5 H2O + 8 Cytochrome c3+ + H2S2O3 → 2 Sulfate + 11 H+ + 8 Cytochrome c2+  (cytosol)

11. alkanesulfonate, reduced-FMN:oxygen oxidoreductase (rxn07204_c0), EC 1.14.14.5
   Alkanesulfonate + O2 + FMNH2 → H2O + FMN + Sulfite + RCHO  (cytosol)